Nitrogen metabolism in Methanosarcina mazei (strain ATCC BAA-159 / DSM 3647 / Goe1 / Go1 / JCM 11833 / OCM 88)
Subsystem of Path2Models BMID000000140453, a genome-scale metabolic model of Methanosarcina mazei (strain ATCC BAA-159 / DSM 3647 / Goe1 / Go1 / JCM 11833 / OCM 88). It holds 10 reactions and 33 genes.
The model assigns no subsystems; reactions are grouped by the KEGG pathway of their KEGG reaction, so a group may be only a fragment of its pathway. Arrows are two-way because the pipeline did not curate directions.

- H(+) + L-glutamine zwitterion + ADP + phosphate ⇌ NH4(+) + ATP + L-glutamate in the intracellular. L-Glutamate:ammonia ligase (ADP-forming) (EC 6.3.1.2), encoded by glnA [MM_0964] or MetaCyc_GCK2_3253_MONOMER or MetaCyc_GCK2_990_MONOMER. KEGG R00253.
- H(+) + 2-oxoglutarate + L-glutamine zwitterion + NADPH ⇌ NADP(+) + 2 L-glutamate in the intracellular. L-Glutamate:NADP+ oxidoreductase (transaminating) (EC 1.4.1.13), encoded by gltA [MM_0664] or MM_RS01335 [MM_0243] or MM_RS01935 [MM_0357] or MM_RS09350 [MM_1802] or MM_RS12280 [MM_2368] or MM_RS19340 [MM_3297] or MM_RS07005 [MM_1351] or MM_RS14550 [MM_2805] or MetaCyc_GCK2_680_MONOMER or MetaCyc_GCK2_992_MONOMER or MetaCyc_GCK2_993_MONOMER or MetaCyc_GCK2_994_MONOMER. KEGG R00114.
- H(+) + NADH(2-) + 2-oxoglutarate + L-glutamine zwitterion ⇌ NAD(+) + 2 L-glutamate in the intracellular. L-glutamate:NAD+ oxidoreductase (transaminating) (EC 1.4.1.14), encoded by gltA [MM_0664] or MM_RS01335 [MM_0243] or MM_RS01935 [MM_0357] or MM_RS09350 [MM_1802] or MM_RS12280 [MM_2368] or MM_RS19340 [MM_3297] or MM_RS07005 [MM_1351] or MM_RS14550 [MM_2805]. KEGG R00093.
- H2O + NAD(+) + L-glutamate ⇌ H(+) + NADH(2-) + NH4(+) + 2-oxoglutarate in the intracellular. L-glutamate:NAD+ oxidoreductase (deaminating) (EC 1.4.1.2, 1.4.1.3, 1.4.1.4), encoded by MM_RS01935 [MM_0357] or MM_RS19340 [MM_3297] or MM_RS01335 [MM_0243] or gltA [MM_0664] or MM_RS09350 [MM_1802] or MM_RS12280 [MM_2368]. KEGG R00243.
- H2O + NADP(+) + L-glutamate ⇌ H(+) + NH4(+) + 2-oxoglutarate + NADPH in the intracellular. L-Glutamate:NADP+ oxidoreductase (deaminating) (EC 1.4.1.13, 1.4.1.2, 1.4.1.3, 1.4.1.4), encoded by MM_RS01935 [MM_0357] or MM_RS19340 [MM_3297] or MM_RS01335 [MM_0243] or gltA [MM_0664] or MM_RS09350 [MM_1802] or MM_RS12280 [MM_2368] or MetaCyc_GCK2_3363_MONOMER or MetaCyc_GCK2_371_MONOMER or MetaCyc_GCK2_3362_MONOMER or MetaCyc_GCK2_680_MONOMER or MetaCyc_GCK2_992_MONOMER or MetaCyc_GCK2_993_MONOMER or MetaCyc_GCK2_994_MONOMER. KEGG R00248.
- 8 H(+) + 8 reduced ferredoxin + 16 H2O + 16 ATP + dinitrogen ⇌ 2 NH4(+) + 8 oxidized ferredoxin + 16 ADP + 16 phosphate + H2 in the intracellular. reduced ferredoxin:dinitrogen oxidoreductase (ATP-hydrolysing) (EC 1.18.6.1), encoded by cfbC [MM_0514] or nifH [MM_0719] or nifD [MM_0722] or nifK [MM_0723] or MetaCyc_GCK2_531_MONOMER or MetaCyc_GCK2_704_MONOMER or MetaCyc_GCK2_739_MONOMER or MetaCyc_GCK2_742_MONOMER or MetaCyc_GCK2_743_MONOMER or MetaCyc_GCK2_2140_MONOMER. KEGG R05185.
- 2 H2O + a nitrile ⇌ NH4(+) + fatty acid anion in the intracellular. Nitrile aminohydrolase (EC 3.5.5.1, 3.5.5.2, 3.5.5.5, 3.5.5.7), encoded by MM_RS06360 [MM_1229] or MetaCyc_GCK2_1259_MONOMER. KEGG R00540.
- H2O + ATP + 6 a reduced flavodoxin + dinitrogen ⇌ 2 NH4(+) + 6 an oxidized flavodoxin + ADP + phosphate in the intracellular. Reduced flavodoxin:dinitrogen oxidoreductase (ATP-hydrolysing) (EC 1.19.6.1), encoded by cfbC [MM_0514] or nifH [MM_0719] or nifD [MM_0722] or nifK [MM_0723]. KEGG R05186.
- 2 H(+) + NADH(2-) + hydroxylamine ⇌ NH4(+) + H2O + NAD(+) in the intracellular. ammonia:NAD+ oxidoreductase (EC 1.7.1.10, 1.7.99.1), encoded by MetaCyc_GCK2_3278_MONOMER. KEGG R00143.
- H(+) + bicarbonate ⇌ CO(2) + H2O in the intracellular. carbonate hydro-lyase (carbon-dioxide-forming) (EC 1.6.5.4, 4.2.1.1), encoded by MetaCyc_GCK2_2205_MONOMER or MetaCyc_GCK2_3153_MONOMER. KEGG R00132, R10092.

Genes: gltA, MM_RS01335, MM_RS01935, MM_RS09350, MM_RS12280, MM_RS19340, MM_RS07005, MM_RS14550, MetaCyc_GCK2_680_MONOMER, MetaCyc_GCK2_992_MONOMER, MetaCyc_GCK2_993_MONOMER, MetaCyc_GCK2_994_MONOMER, MetaCyc_GCK2_3363_MONOMER, MetaCyc_GCK2_371_MONOMER, MetaCyc_GCK2_3362_MONOMER, glnA, MetaCyc_GCK2_3253_MONOMER, MetaCyc_GCK2_990_MONOMER, cfbC, nifH, nifD, nifK, MetaCyc_GCK2_531_MONOMER, MetaCyc_GCK2_704_MONOMER, MetaCyc_GCK2_739_MONOMER, MetaCyc_GCK2_742_MONOMER, MetaCyc_GCK2_743_MONOMER, MetaCyc_GCK2_2140_MONOMER, MM_RS06360, MetaCyc_GCK2_1259_MONOMER, MetaCyc_GCK2_2205_MONOMER, MetaCyc_GCK2_3153_MONOMER, MetaCyc_GCK2_3278_MONOMER